filtered-Reactions.tbl (DriesClose/Validation-PaRMMoSaHN): glutathione-mediated detoxification II
Organism: an organism or community that the file does not name
7 reactions and 2 genes.

1. L-Cysteine hydrogen-sulfide-lyase (deaminating; pyruvate-forming), EC 4.4.1.1, 4.2.1.15
   H2O + L-Cysteine → Pyruvate + H+ + NH3 + H2S  (cytosol)
   Genes: BPNJPA_09045 or BPNJPA_14750

2. L-Cystine L-Cysteine-lyase (deaminating), EC 4.4.1.1, 4.2.1.15
   H2O + L-Cystine ⇌ Pyruvate + NH3 + Thiocysteine  (cytosol)
   Genes: BPNJPA_09045 or BPNJPA_14750

3. Cystathionine L-homocysteine-lyase (deaminating), EC 4.4.1.13, 4.4.1.6, 4.4.1.8
   H2O + Cystathionine → Pyruvate + NH3 + Homocysteine  (cytosol)
   Genes: BPNJPA_14750

4. Selenocystathionine L-homocysteine-lyase (deaminating), EC 4.4.1.13, 4.4.1.6, 4.4.1.8
   H2O + Selenocystathionine → Pyruvate + NH3 + Selenohomocysteine  (cytosol)
   Genes: BPNJPA_14750

5. S-Alkyl-L-cysteine alkylthiol-lyase (deaminating), EC 4.4.1.13, 4.4.1.6, 4.4.1.8
   H+ + H2O + S-Alkyl-L-cysteine → Pyruvate + NH3 + Alkyl thiol  (cytosol)
   Genes: BPNJPA_14750

6. RS-CH2-CH(NH3+)COO- thiol-lyase (deaminating), EC 4.4.1.13, 4.4.1.6, 4.4.1.8
   H+ + H2O + S-Aryl-L-cysteine → Pyruvate + NH3 + RSH  (cytosol)
   Genes: BPNJPA_14750

7. L-cystathionine L-homocysteine-lyase (deaminating; pyruvate-forming), EC 4.4.1.13, 4.4.1.6, 4.4.1.8
   H2O + (2R)-2-azaniumyl-4-{[(2R)-2-azaniumyl-2-carboxylatoethyl]sulfanyl}butanoate → Pyruvate + NH3 + Homocysteine  (cytosol)
   Genes: BPNJPA_14750